AGORA2 Escherichia coli P0304777 15: Fatty acid synthesis
Organism: Escherichia coli P0304777 15
127 reactions and 12 genes.

reaction | equation | compartment | EC | gene rule | PMID
2-methylpropionyl-ACPmalonyl-[acyl-carrier-protein] C-acyltransferase (decarboxylating) | 2-methylpropionyl-ACP,isobutyryl-ACP + H+ + Malonyl-[acyl-carrier protein] → 4-methyl-3-oxo-pentanoyl-ACP + acyl carrier protein + CO2 | cytosol | 2.3.1.41 | ECP030477715_RS08075 and ECP030477715_RS08055 | -
4-methyl-3-oxo-pentanoyl-ACPNADP+ oxidoreductase | 4-methyl-3-oxo-pentanoyl-ACP + H+ + NADPH ⇌ 4-methyl-3-hydroxy-pentanoyl-ACP + NADP+ | cytosol | 1.1.1.100 | ECP030477715_RS24705 or ECP030477715_RS08065 | -
3-methylbutanoyl-ACPmalonyl-[acyl-carrier-protein] C-acyltransferase (decarboxylating) | 3-methylbutanoyl-ACP,isovaleryl-ACP + H+ + Malonyl-[acyl-carrier protein] → 5-methyl-3-oxo-hexanoyl-ACP + acyl carrier protein + CO2 | cytosol | 2.3.1.41 | ECP030477715_RS08075 and ECP030477715_RS08055 | -
5-methyl-3-oxo-hexanoyl-ACPNADP+ oxidoreductase | 5-methyl-3-oxo-hexanoyl-ACP + H+ + NADPH ⇌ 5-methyl-3-hydroxy-hexanoyl-ACP + NADP+ | cytosol | 1.1.1.100 | ECP030477715_RS24705 or ECP030477715_RS08065 | -
5-methyl-3-hydroxy-hexanoyl-ACP hydro-lyase | 5-methyl-3-hydroxy-hexanoyl-ACP → 5-methyl-trans-hex-2-enoyl-ACP + H2O | cytosol | 4.2.1.59 | - | -
5-methyl-trans-hex-2-enoyl-ACPNAD+ oxidoreductase (A-specific) | 5-methyl-trans-hex-2-enoyl-ACP + H+ + NADH → 5-methyl-hexanoyl-ACP + NAD+ | cytosol | 1.3.1.9 | ECP030477715_RS09420 | -
5-methyl-hexanoyl-ACPmalonyl-[acyl-carrier-protein] C-acyltransferase (decarboxylating) | 5-methyl-hexanoyl-ACP + H+ + Malonyl-[acyl-carrier protein] → 7-methyl-3-oxo-octanoyl-ACP + acyl carrier protein + CO2 | cytosol | 2.3.1.41 | ECP030477715_RS08055 and ECP030477715_RS08075 | -
7-methyl-3-oxo-octanoyl-ACPNADP+ oxidoreductase | 7-methyl-3-oxo-octanoyl-ACP + H+ + NADPH ⇌ 7-methyl-3-hydroxy-octanoyl-ACP + NADP+ | cytosol | 1.1.1.100 | ECP030477715_RS24705 or ECP030477715_RS08065 | -
7-methyl-3-hydroxy-octanoyl-ACP hydro-lyase | 7-methyl-3-hydroxy-octanoyl-ACP → 7-methyl-trans-oct-2-enoyl-ACP + H2O | cytosol | 4.2.1.59 | - | -
7-methyl-trans-oct-2-enoyl-ACPNAD+ oxidoreductase (A-specific) | 7-methyl-trans-oct-2-enoyl-ACP + H+ + NADH → 7-methyl-octanoyl-ACP + NAD+ | cytosol | 1.3.1.9 | ECP030477715_RS09420 | -
7-methyl-octanoyl-ACPmalonyl-[acyl-carrier-protein] C-acyltransferase (decarboxylating) | 7-methyl-octanoyl-ACP + H+ + Malonyl-[acyl-carrier protein] → 9-methyl-3-oxo-decanoyl-ACP + acyl carrier protein + CO2 | cytosol | 2.3.1.41 | ECP030477715_RS08055 and ECP030477715_RS08075 | -
9-methyl-3-oxo-decanoyl-ACPNADP+ oxidoreductase | 9-methyl-3-oxo-decanoyl-ACP + H+ + NADPH ⇌ 9-methyl-3-hydroxy-decanoyl-ACP + NADP+ | cytosol | 1.1.1.100 | ECP030477715_RS08065 or ECP030477715_RS24705 | -
9-methyl-3-hydroxy-decanoyl-ACP hydro-lyase | 9-methyl-3-hydroxy-decanoyl-ACP → 9-methyl-trans-dec-2-enoyl-ACP + H2O | cytosol | 4.2.1.59 | - | -
9-methyl-trans-dec-2-enoyl-ACPNAD+ oxidoreductase (A-specific) | 9-methyl-trans-dec-2-enoyl-ACP + H+ + NADH → 9-methyl-decanoyl-ACP + NAD+ | cytosol | 1.3.1.9 | ECP030477715_RS09420 | -
9-methyl-decanoyl-ACPmalonyl-[acyl-carrier-protein] C-acyltransferase (decarboxylating) | 9-methyl-decanoyl-ACP + H+ + Malonyl-[acyl-carrier protein] → 11-methyl-3-oxo-dodecanoyl-ACP + acyl carrier protein + CO2 | cytosol | 2.3.1.41 | ECP030477715_RS08075 and ECP030477715_RS08055 | -
11-methyl-3-oxo-dodecanoyl-ACPNADP+ oxidoreductase | 11-methyl-3-oxo-dodecanoyl-ACP + H+ + NADPH ⇌ 11-methyl-3-hydroxy-dodecanoyl-ACP + NADP+ | cytosol | 1.1.1.100 | ECP030477715_RS24705 or ECP030477715_RS08065 | -
11-methyl-3-hydroxy-dodecanoyl-ACP hydro-lyase | 11-methyl-3-hydroxy-dodecanoyl-ACP → 11-methyl-trans-dodec-2-enoyl-ACP + H2O | cytosol | 4.2.1.59 | - | -
11-methyl-trans-dodec-2-enoyl-ACPNAD+ oxidoreductase (A-specific) | 11-methyl-trans-dodec-2-enoyl-ACP + H+ + NADH → 11-methyl-dodecanoyl-ACP + NAD+ | cytosol | 1.3.1.9 | ECP030477715_RS09420 | -
11-methyl-dodecanoyl-ACPmalonyl-[acyl-carrier-protein] C-acyltransferase (decarboxylating) | 11-methyl-dodecanoyl-ACP + H+ + Malonyl-[acyl-carrier protein] → 13-methyl-3-oxo-tetra-decanoyl-ACP + acyl carrier protein + CO2 | cytosol | 2.3.1.41 | ECP030477715_RS08075 and ECP030477715_RS08055 | -
13-methyl-3-oxo-tetra-decanoyl-ACPNADP+ oxidoreductase | 13-methyl-3-oxo-tetra-decanoyl-ACP + H+ + NADPH ⇌ 13-methyl-3-hydroxy-tetra-decanoyl-ACP + NADP+ | cytosol | 1.1.1.100 | ECP030477715_RS08065 or ECP030477715_RS24705 | -
13-methyl-3-hydroxy-tetra-decanoyl-ACP hydro-lyase | 13-methyl-3-hydroxy-tetra-decanoyl-ACP → 13-methyl-trans-tetra-dec-2-enoyl-ACP + H2O | cytosol | 4.2.1.59 | - | -
13-methyl-trans-tetra-dec-2-enoyl-ACPNAD+ oxidoreductase (A-specific) | 13-methyl-trans-tetra-dec-2-enoyl-ACP + H+ + NADH → 13-methyl-tetra-decanoyl-ACP + NAD+ | cytosol | 1.3.1.9 | ECP030477715_RS09420 | -
13-methyl-tetra-decanoyl-ACPmalonyl-[acyl-carrier-protein] C-acyltransferase (decarboxylating) | 13-methyl-tetra-decanoyl-ACP + H+ + Malonyl-[acyl-carrier protein] → 15-methyl-3-oxo-hexa-decanoyl-ACP + acyl carrier protein + CO2 | cytosol | 2.3.1.41 | ECP030477715_RS08055 and ECP030477715_RS08075 | -
15-methyl-3-oxo-hexa-decanoyl-ACPNADP+ oxidoreductase | 15-methyl-3-oxo-hexa-decanoyl-ACP + H+ + NADPH ⇌ 15-methyl-3-hydroxy-hexa-decanoyl-ACP + NADP+ | cytosol | 1.1.1.100 | ECP030477715_RS08065 or ECP030477715_RS24705 | -
15-methyl-3-hydroxy-hexa-decanoyl-ACP hydro-lyase | 15-methyl-3-hydroxy-hexa-decanoyl-ACP → 15-methyl-trans-hexa-dec-2-enoyl-ACP + H2O | cytosol | 4.2.1.59 | - | -
15-methyl-trans-hexa-dec-2-enoyl-ACPNAD+ oxidoreductase (A-specific) | 15-methyl-trans-hexa-dec-2-enoyl-ACP + H+ + NADH → 15-methyl-hexa-decanoyl-ACP + NAD+ | cytosol | 1.3.1.9 | ECP030477715_RS09420 | -
4-methyl-3-oxo-hexanoyl-ACPmalonyl-[acyl-carrier-protein] C-acyltransferase (decarboxylating) | 2-methylbutanoyl-ACP,2-methylbutyryl-ACP + H+ + Malonyl-[acyl-carrier protein] → 4-methyl-3-oxo-hexanoyl-ACP + acyl carrier protein + CO2 | cytosol | 2.3.1.41 | ECP030477715_RS08055 and ECP030477715_RS08075 | -
4-methyl-3-oxo-hexanoyl-ACPNADP+ oxidoreductase | 4-methyl-3-oxo-hexanoyl-ACP + H+ + NADPH ⇌ 4-methyl-3-hydroxy-hexanoyl-ACP + NADP+ | cytosol | 1.1.1.100 | ECP030477715_RS08065 or ECP030477715_RS24705 | -
4-methyl-3-hydroxy-hexanoyl-ACP hydro-lyase | 4-methyl-3-hydroxy-hexanoyl-ACP → 4-methyl-trans-hex-2-enoyl-ACP + H2O | cytosol | 4.2.1.59 | - | -
4-methyl-trans-hex-2-enoyl-ACPNAD+ oxidoreductase (A-specific) | 4-methyl-trans-hex-2-enoyl-ACP + H+ + NADH → 4-methyl-hexanoyl-ACP + NAD+ | cytosol | 1.3.1.9 | ECP030477715_RS09420 | -
4-methyl-hexanoyl-ACPmalonyl-[acyl-carrier-protein] C-acyltransferase (decarboxylating) | 4-methyl-hexanoyl-ACP + H+ + Malonyl-[acyl-carrier protein] → 6-methyl-3-oxo-octanoyl-ACP + acyl carrier protein + CO2 | cytosol | 2.3.1.41 | ECP030477715_RS08075 and ECP030477715_RS08055 | -
6-methyl-3-oxo-octanoyl-ACPNADP+ oxidoreductase | 6-methyl-3-oxo-octanoyl-ACP + H+ + NADPH ⇌ 6-methyl-3-hydroxy-octanoyl-ACP + NADP+ | cytosol | 1.1.1.100 | ECP030477715_RS08065 or ECP030477715_RS24705 | -
6-methyl-3-hydroxy-octanoyl-ACP hydro-lyase | 6-methyl-3-hydroxy-octanoyl-ACP → 6-methyl-trans-oct-2-enoyl-ACP + H2O | cytosol | 4.2.1.59 | - | -
6-methyl-trans-oct-2-enoyl-ACPNAD+ oxidoreductase (A-specific) | 6-methyl-trans-oct-2-enoyl-ACP + H+ + NADH → 6-methyl-octanoyl-ACP + NAD+ | cytosol | 1.3.1.9 | ECP030477715_RS09420 | -
6-methyl-octanoyl-ACPmalonyl-[acyl-carrier-protein] C-acyltransferase (decarboxylating) | 6-methyl-octanoyl-ACP + H+ + Malonyl-[acyl-carrier protein] → 8-methyl-3-oxo-decanoyl-ACP + acyl carrier protein + CO2 | cytosol | 2.3.1.41 | ECP030477715_RS08055 and ECP030477715_RS08075 | -
8-methyl-3-oxo-decanoyl-ACPNADP+ oxidoreductase | 8-methyl-3-oxo-decanoyl-ACP + H+ + NADPH ⇌ 8-methyl-3-hydroxy-decanoyl-ACP + NADP+ | cytosol | 1.1.1.100 | ECP030477715_RS24705 or ECP030477715_RS08065 | -
8-methyl-3-hydroxy-decanoyl-ACP hydro-lyase | 8-methyl-3-hydroxy-decanoyl-ACP → 8-methyl-trans-dec-2-enoyl-ACP + H2O | cytosol | 4.2.1.59 | - | -
8-methyl-trans-dec-2-enoyl-ACPNAD+ oxidoreductase (A-specific) | 8-methyl-trans-dec-2-enoyl-ACP + H+ + NADH → 8-methyl-decanoyl-ACP + NAD+ | cytosol | 1.3.1.9 | ECP030477715_RS09420 | -
8-methyl-decanoyl-ACPmalonyl-[acyl-carrier-protein] C-acyltransferase (decarboxylating) | 8-methyl-decanoyl-ACP + H+ + Malonyl-[acyl-carrier protein] → 10-methyl-3-oxo-dodecanoyl-ACP + acyl carrier protein + CO2 | cytosol | 2.3.1.41 | ECP030477715_RS08075 and ECP030477715_RS08055 | -
10-methyl-3-oxo-dodecanoyl-ACPNADP+ oxidoreductase | 10-methyl-3-oxo-dodecanoyl-ACP + H+ + NADPH ⇌ 10-methyl-3-hydroxy-dodecanoyl-ACP + NADP+ | cytosol | 1.1.1.100 | ECP030477715_RS08065 or ECP030477715_RS24705 | -
10-methyl-3-hydroxy-dodecanoyl-ACP hydro-lyase | 10-methyl-3-hydroxy-dodecanoyl-ACP → 10-methyl-trans-dodec-2-enoyl-ACP + H2O | cytosol | 4.2.1.59 | - | -
10-methyl-trans-dodec-2-enoyl-ACPNAD+ oxidoreductase (A-specific) | 10-methyl-trans-dodec-2-enoyl-ACP + H+ + NADH → 10-methyl-dodecanoyl-ACP + NAD+ | cytosol | 1.3.1.9 | ECP030477715_RS09420 | -
10-methyl-dodecanoyl-ACPmalonyl-[acyl-carrier-protein] C-acyltransferase (decarboxylating) | 10-methyl-dodecanoyl-ACP + H+ + Malonyl-[acyl-carrier protein] → 12-methyl-3-oxo-tetra-decanoyl-ACP + acyl carrier protein + CO2 | cytosol | 2.3.1.41 | ECP030477715_RS08055 and ECP030477715_RS08075 | -
12-methyl-3-oxo-tetra-decanoyl-ACPNADP+ oxidoreductase | 12-methyl-3-oxo-tetra-decanoyl-ACP + H+ + NADPH ⇌ 12-methyl-3-hydroxy-tetra-decanoyl-ACP + NADP+ | cytosol | 1.1.1.100 | ECP030477715_RS08065 or ECP030477715_RS24705 | -
12-methyl-3-hydroxy-tetra-decanoyl-ACP hydro-lyase | 12-methyl-3-hydroxy-tetra-decanoyl-ACP → 12-methyl-trans-tetra-dec-2-enoyl-ACP + H2O | cytosol | 4.2.1.59 | - | -
12-methyl-trans-tetra-dec-2-enoyl-ACPNAD+ oxidoreductase (A-specific) | 12-methyl-trans-tetra-dec-2-enoyl-ACP + H+ + NADH → 12-methyl-tetra-decanoyl-ACP + NAD+ | cytosol | 1.3.1.9 | ECP030477715_RS09420 | -
12-methyl-tetra-decanoyl-ACPmalonyl-[acyl-carrier-protein] C-acyltransferase (decarboxylating) | 12-methyl-tetra-decanoyl-ACP + H+ + Malonyl-[acyl-carrier protein] → 14-methyl-3-oxo-hexa-decanoyl-ACP + acyl carrier protein + CO2 | cytosol | 2.3.1.41 | ECP030477715_RS08075 and ECP030477715_RS08055 | -
14-methyl-3-oxo-hexa-decanoyl-ACPNADP+ oxidoreductase | 14-methyl-3-oxo-hexa-decanoyl-ACP + H+ + NADPH ⇌ 14-methyl-3-hydroxy-hexa-decanoyl-ACP + NADP+ | cytosol | 1.1.1.100 | ECP030477715_RS08065 or ECP030477715_RS24705 | -
14-methyl-3-hydroxy-hexa-decanoyl-ACP hydro-lyase | 14-methyl-3-hydroxy-hexa-decanoyl-ACP → 14-methyl-trans-hexa-dec-2-enoyl-ACP + H2O | cytosol | 4.2.1.59 | - | -
14-methyl-trans-hexa-dec-2-enoyl-ACPNAD+ oxidoreductase (A-specific) | 14-methyl-trans-hexa-dec-2-enoyl-ACP + H+ + NADH → 14-methyl-hexa-decanoyl-ACP + NAD+ | cytosol | 1.3.1.9 | ECP030477715_RS09420 | -
10-methyl-trans-undec-2-enoyl-ACPNAD+ oxidoreductase (A-specific) | 10-methyl-trans-undec-2-enoyl-ACP + H+ + NADH → 10-methyl-undecanoyl-ACP + NAD+ | cytosol | 1.3.1.9 | ECP030477715_RS09420 | -
10-methyl-undecanoyl-ACPmalonyl-[acyl-carrier-protein] C-acyltransferase (decarboxylating) | 10-methyl-undecanoyl-ACP + H+ + Malonyl-[acyl-carrier protein] → 12-methyl-3-oxo-tridecanoyl-ACP + acyl carrier protein + CO2 | cytosol | 2.3.1.41 | ECP030477715_RS08075 and ECP030477715_RS08055 | -
12-methyl-3-oxo-tridecanoyl-ACPNADP+ oxidoreductase | 12-methyl-3-oxo-tridecanoyl-ACP + H+ + NADPH ⇌ 12-methyl-3-hydroxy-tridecanoyl-ACP + NADP+ | cytosol | 1.1.1.100 | ECP030477715_RS08065 or ECP030477715_RS24705 | -
12-methyl-trans-tridec-2-enoyl-ACPNAD+ oxidoreductase (A-specific) | 12-methyl-trans-tridec-2-enoyl-ACP + H+ + NADH → 12-methyl-tridecanoyl-ACP + NAD+ | cytosol | 1.3.1.9 | ECP030477715_RS09420 | -
12-methyl-tridecanoyl-ACPmalonyl-[acyl-carrier-protein] C-acyltransferase (decarboxylating) | 12-methyl-tridecanoyl-ACP + H+ + Malonyl-[acyl-carrier protein] → 14-methyl-3-oxo-pentadecanoyl-ACP + acyl carrier protein + CO2 | cytosol | 2.3.1.41 | ECP030477715_RS08075 and ECP030477715_RS08055 | -
14-methyl-3-oxo-pentadecanoyl-ACPNADP+ oxidoreductase | 14-methyl-3-oxo-pentadecanoyl-ACP + H+ + NADPH ⇌ 14-methyl-3-hydroxy-pentadecanoyl-ACP + NADP+ | cytosol | 1.1.1.100 | ECP030477715_RS24705 or ECP030477715_RS08065 | -
14-methyl-trans-pentadec-2-enoyl-ACPNAD+ oxidoreductase (A-specific) | 14-methyl-trans-pentadec-2-enoyl-ACP + H+ + NADH → 14-methyl-pentadecanoyl-ACP + NAD+ | cytosol | 1.3.1.9 | ECP030477715_RS09420 | -
4-methyl-trans-pent-2-enoyl-ACPNAD+ oxidoreductase (A-specific) | 4-methyl-trans-pent-2-enoyl-ACP + H+ + NADH → 4-methyl-pentanoyl-ACP + NAD+ | cytosol | 1.3.1.9 | ECP030477715_RS09420 | -
4-methyl-pentanoyl-ACPmalonyl-[acyl-carrier-protein] C-acyltransferase (decarboxylating) | 4-methyl-pentanoyl-ACP + H+ + Malonyl-[acyl-carrier protein] → 6-methyl-3-oxo-heptanoyl-ACP + acyl carrier protein + CO2 | cytosol | 2.3.1.41 | ECP030477715_RS08075 and ECP030477715_RS08055 | -
6-methyl-3-oxo-heptanoyl-ACPNADP+ oxidoreductase | 6-methyl-3-oxo-heptanoyl-ACP + H+ + NADPH ⇌ 6-methyl-3-hydroxy-heptanoyl-ACP + NADP+ | cytosol | 1.1.1.100 | ECP030477715_RS24705 or ECP030477715_RS08065 | -
6-methyl-trans-hept-2-enoyl-ACPNAD+ oxidoreductase (A-specific) | 6-methyl-trans-hept-2-enoyl-ACP + H+ + NADH → 6-methyl-heptanoyl-ACP + NAD+ | cytosol | 1.3.1.9 | ECP030477715_RS09420 | -
6-methyl-heptanoyl-ACPmalonyl-[acyl-carrier-protein] C-acyltransferase (decarboxylating) | 6-methyl-heptanoyl-ACP + H+ + Malonyl-[acyl-carrier protein] → 8-methyl-3-oxo-nonanoyl-ACP + acyl carrier protein + CO2 | cytosol | 2.3.1.41 | ECP030477715_RS08055 and ECP030477715_RS08075 | -
8-methyl-3-oxo-nonanoyl-ACPNADP+ oxidoreductase | 8-methyl-3-oxo-nonanoyl-ACP + H+ + NADPH ⇌ 8-methyl-3-hydroxy-nonanoyl-ACP + NADP+ | cytosol | 1.1.1.100 | ECP030477715_RS08065 or ECP030477715_RS24705 | -
8-methyl-trans-non-2-enoyl-ACPNAD+ oxidoreductase (A-specific) | 8-methyl-trans-non-2-enoyl-ACP + H+ + NADH → 8-methyl-nonanoyl-ACP + NAD+ | cytosol | 1.3.1.9 | ECP030477715_RS09420 | -
8-methyl-nonanoyl-ACPmalonyl-[acyl-carrier-protein] C-acyltransferase (decarboxylating) | 8-methyl-nonanoyl-ACP + H+ + Malonyl-[acyl-carrier protein] → 10-methyl-3-oxo-undecanoyl-ACP + acyl carrier protein + CO2 | cytosol | 2.3.1.41 | ECP030477715_RS08075 and ECP030477715_RS08055 | -
10-methyl-3-oxo-undecanoyl-ACPNADP+ oxidoreductase | 10-methyl-3-oxo-undecanoyl-ACP + H+ + NADPH ⇌ 10-methyl-3-hydroxy-undecanoyl-ACP + NADP+ | cytosol | 1.1.1.100 | ECP030477715_RS24705 or ECP030477715_RS08065 | -
3-hydroxyacyl-CoA dehydratase (3-hydroxyisobutyryl-CoA) | 2-Methylprop-2-enoyl-CoA + H2O → (S)-3-Hydroxyisobutyryl-CoA | cytosol | 4.2.1.17 | ECP030477715_RS14470 or ECP030477715_RS22695 | -
3-hydroxyacyl-CoA ((R)-3-hydroxybutanoyl-CoA) | (R)-3-hydroxybutanoyl-CoA(4-) ⇌ crotonoyl-CoA(4-) + H2O | cytosol | 4.2.1.55 | ECP030477715_RS24695 | -
3-hydroxyacyl-CoA dehydratase (3-hydroxybutanoyl-CoA) | (S)-3-hydroxybutanoyl-CoA(4-) ⇌ crotonoyl-CoA(4-) + H2O | cytosol | 4.2.1.17 | ECP030477715_RS22695 or ECP030477715_RS14470 | -
2-Methylprop-2-enoyl-CoA (2-Methylbut-2-enoyl-CoA) | 2-methylcrotonoyl-CoA(4-) + H2O ⇌ (2S,3S)-3-hydroxy-2-methylbutanoyl-CoA(4-) | cytosol | 4.2.1.17 | ECP030477715_RS22695 or ECP030477715_RS14470 | -
3-hydroxyacyl-CoA dehydrogenase (2-Methylacetoacetyl-CoA) | (2S,3S)-3-hydroxy-2-methylbutanoyl-CoA(4-) + NAD+ ⇌ 2-methylacetoacetyl-CoA(4-) + H+ + NADH | cytosol | 1.1.1.35 | unknown gene and (ECP030477715_RS14470 or ECP030477715_RS22695) | -
Fatty-Acid- Coenzyme A Ligase (Tetradecanoate) | ATP + CoA + tetradecanoate (n-C14:0) → AMP + Diphosphate + Tetradecanoyl-CoA (n-C14:0CoA) | cytosol | 6.2.1.3 | ECP030477715_RS18115 or ECP030477715_RS18120 or ECP030477715_RS11760 | -
C160 Fatty Acid Activation | ATP + CoA + Hexadecanoate (n-C16:0) → AMP + Palmitoyl-CoA (n-C16:0CoA) + Diphosphate | cytosol | 6.2.1.3 | ECP030477715_RS11760 or ECP030477715_RS18115 or ECP030477715_RS18120 | -
Fatty-Acid- Coenzyme A Ligase (Hexadecenoate) | ATP + CoA + Hexadecenoate (n-C16:1) ⇌ AMP + Hexadecenoyl-CoA (n-C16:1CoA) + Diphosphate | cytosol | - | ECP030477715_RS18120 or ECP030477715_RS18115 or ECP030477715_RS11760 | -
C180 Fatty Acid Activation | ATP + CoA + octadecanoate (n-C18:0) → AMP + Diphosphate + Stearoyl-CoA (n-C18:0CoA) | cytosol | 6.2.1.3 | ECP030477715_RS11760 or ECP030477715_RS18120 or ECP030477715_RS18115 | -
C181 Fatty Acid Activation | ATP + CoA + octadecenoate (n-C18:1) → AMP + Octadecenoyl-CoA (n-C18:1CoA) + Diphosphate | cytosol | 6.2.1.3 | ECP030477715_RS11760 or ECP030477715_RS18115 or ECP030477715_RS18120 | -
fatty-acid--CoA ligase (ANTEISO15) | ATP + CoA + Fatty acid (Anteiso-C15:0) ⇌ fa4coa,Anteiso-C15:0 CoA Anteisopentadecanoyl-CoA + AMP + Diphosphate | cytosol | 6.2.1.3 | ECP030477715_RS18115 or ECP030477715_RS18120 or ECP030477715_RS11760 | -
fatty-acid--CoA ligase (ANTEISO17) | ATP + CoA + Fatty acid (Anteiso-C17:0) ⇌ fa12coa,Anteiso-C17:0 CoA Anteisoheptadecanoyl-CoA + AMP + Diphosphate | cytosol | 6.2.1.3 | ECP030477715_RS11760 or ECP030477715_RS18115 or ECP030477715_RS18120 | -
fatty-acid--CoA ligase (ISO14) | ATP + CoA + Fatty acid (Iso-C14:0) ⇌ AMP + fa1coa,Iso-C14:0 CoA Isotetradecanoyl-CoA + Diphosphate | cytosol | 6.2.1.3 | ECP030477715_RS18120 or ECP030477715_RS18115 or ECP030477715_RS11760 | -
fatty-acid--CoA ligase (ISO15) | ATP + CoA + Fatty acid (Iso-C15:0) ⇌ AMP + fa3coa,Iso-C15:0 CoA Isopentadecanoyl-CoA + Diphosphate | cytosol | 6.2.1.3 | ECP030477715_RS18115 or ECP030477715_RS18120 or ECP030477715_RS11760 | -
fatty-acid--CoA ligase (ISO16) | ATP + CoA + Fatty acid (iso-C16:0) ⇌ AMP + fa6coa,Iso-C16:0 CoA Isohexadecanoyl-CoA + Diphosphate | cytosol | 6.2.1.3 | ECP030477715_RS18120 or ECP030477715_RS18115 or ECP030477715_RS11760 | -
fatty-acid--CoA ligase (ISO17) | ATP + CoA + Fatty acid (Iso-C17:0) ⇌ AMP + fa11coa, Iso-C17:0 CoA Isoheptadecanoyl-CoA + Diphosphate | cytosol | 6.2.1.3 | ECP030477715_RS11760 or ECP030477715_RS18120 or ECP030477715_RS18115 | -
3-hydroxyacyl-CoA dehydrogenase (acetoacetyl-CoA) | Acetoacetyl-CoA + H+ + NADH ⇌ (S)-3-hydroxybutanoyl-CoA(4-) + NAD+ | cytosol | 1.1.1.35 | (ECP030477715_RS14470 or ECP030477715_RS22695) and unknown gene | -
3-hydroxyacyl-CoA dehydrogenase (3-oxohexanoyl-CoA) | 3-Oxohexanoyl-CoA + H+ + NADH ⇌ (S)-3-Hydroxyhexanoyl-CoA + NAD+ | cytosol | 1.1.1.35 | unknown gene and (ECP030477715_RS22695 or ECP030477715_RS14470) | -
3-hydroxyacyl-CoA dehydrogenase (3-oxooctanoyl-CoA) | 3-Oxooctanoyl-CoA + H+ + NADH ⇌ (S)-3-Hydroxyoctanoyl-CoA + NAD+ | cytosol | 1.1.1.35 | (ECP030477715_RS22695 or ECP030477715_RS14470) and unknown gene | -
3-hydroxyacyl-CoA dehydratase (3-hydroxyoctanoyl-CoA) | (S)-3-Hydroxyoctanoyl-CoA ⇌ H2O + trans-Oct-2-enoyl-CoA | cytosol | 4.2.1.17 | ECP030477715_RS22695 or ECP030477715_RS14470 | -
3-hydroxyacyl-CoA dehydrogenase (3-oxodecanoyl-CoA) | 3-Oxodecanoyl-CoA + H+ + NADH ⇌ (S)-3-Hydroxydecanoyl-CoA + NAD+ | cytosol | 1.1.1.35 | (ECP030477715_RS14470 or ECP030477715_RS22695) and unknown gene | -
3-hydroxyacyl-CoA dehydratase (3-hydroxydecanoyl-CoA) | (S)-3-Hydroxydecanoyl-CoA ⇌ trans-Dec-2-enoyl-CoA + H2O | cytosol | 4.2.1.17 | ECP030477715_RS22695 or ECP030477715_RS14470 | -
3-hydroxyacyl-CoA dehydrogenase (3-oxododecanoyl-CoA) | 3-Oxododecanoyl-CoA + H+ + NADH ⇌ (S)-3-Hydroxydodecanoyl-CoA + NAD+ | cytosol | 1.1.1.35 | unknown gene and (ECP030477715_RS14470 or ECP030477715_RS22695) | -
3-hydroxyacyl-CoA dehydratase (3-hydroxydodecanoyl-CoA) | (S)-3-Hydroxydodecanoyl-CoA ⇌ trans-Dodec-2-enoyl-CoA + H2O | cytosol | 4.2.1.17 | ECP030477715_RS14470 or ECP030477715_RS22695 | -
3-hydroxyacyl-CoA dehydrogenase (3-oxotetradecanoyl-CoA) | 3-Oxotetradecanoyl-CoA + H+ + NADH ⇌ (S)-3-Hydroxytetradecanoyl-CoA + NAD+ | cytosol | 1.1.1.35 | (ECP030477715_RS14470 or ECP030477715_RS22695) and unknown gene | -
3-hydroxyacyl-CoA dehydratase (3-hydroxytetradecanoyl-CoA) | (S)-3-Hydroxytetradecanoyl-CoA ⇌ H2O + trans-Tetradec-2-enoyl-CoA | cytosol | 4.2.1.17 | ECP030477715_RS22695 or ECP030477715_RS14470 | -
3-hydroxyacyl-CoA dehydrogenase (3-oxohexadecanoyl-CoA) | 3-oxopalmitoyl-CoA(4-) + H+ + NADH ⇌ (S)-3-Hydroxyhexadecanoyl-CoA + NAD+ | cytosol | 1.1.1.35 | unknown gene and (ECP030477715_RS14470 or ECP030477715_RS22695) | -
3-hydroxyacyl-CoA dehydratase (3-hydroxyhexadecanoyl-CoA) | (S)-3-Hydroxyhexadecanoyl-CoA ⇌ H2O + trans-Hexadec-2-enoyl-CoA | cytosol | 4.2.1.17 | ECP030477715_RS22695 or ECP030477715_RS14470 | -
3-hydroxyadipyl-CoA dehydrogenase (NADH) | (3S)-3-Hydroxyadipyl-CoA + NAD+ → H+ + NADH + 3-Oxoadipyl-CoA | cytosol | 1.1.1.35 | unknown gene and (ECP030477715_RS22695 or ECP030477715_RS14470) | -
beta-ketoacyl-ACP synthase | Acetyl-ACP + H+ + Malonyl-[acyl-carrier protein] → acyl carrier protein + Acetoacetyl-ACP + CO2 | cytosol | 2.3.1.41 | (ECP030477715_RS08075 and ECP030477715_RS08055) or ECP030477715_RS14385 | -
3-oxoacyl-[acyl-carrier-protein] reductase (n-C4:0) | Acetoacetyl-ACP + H+ + NADPH ⇌ (3R)-3-Hydroxyacyl-[acyl-carrier protein] + NADP+ | cytosol | 1.1.1.100 | ECP030477715_RS08065 or ECP030477715_RS24705 | -
3-hydroxyacyl-[acyl-carrier-protein] dehydratase (n-C4:0) | (3R)-3-Hydroxyacyl-[acyl-carrier protein] → But-2-enoyl-[acyl-carrier protein] + H2O | cytosol | 4.2.1.59 | - | -
enoyl-[acyl-carrier-protein] reductase (NADH) (n-C4:0) | But-2-enoyl-[acyl-carrier protein] + H+ + NADH → Butyryl-ACP (n-C4:0ACP) + NAD+ | cytosol | 1.3.1.9 | ECP030477715_RS09420 | -
3-oxoacyl-[acyl-carrier-protein] synthase (n-C6:0) | Butyryl-ACP (n-C4:0ACP) + H+ + Malonyl-[acyl-carrier protein] → 3-Oxohexanoyl-[acyl-carrier protein] + acyl carrier protein + CO2 | cytosol | 2.3.1.41 | (ECP030477715_RS08075 and ECP030477715_RS08055) or ECP030477715_RS14385 | -
3-oxoacyl-[acyl-carrier-protein] reductase (n-C6:0) | 3-Oxohexanoyl-[acyl-carrier protein] + H+ + NADPH ⇌ (R)-3-Hydroxyhexanoyl-[acyl-carrier protein] + NADP+ | cytosol | 1.1.1.100 | ECP030477715_RS08065 or ECP030477715_RS24705 | -
3-hydroxyacyl-[acyl-carrier-protein] dehydratase (n-C6:0) | (R)-3-Hydroxyhexanoyl-[acyl-carrier protein] → H2O + trans-Hex-2-enoyl-[acyl-carrier protein] | cytosol | 4.2.1.59 | - | -
enoyl-[acyl-carrier-protein] reductase (NADH) (n-C6:0) | H+ + NADH + trans-Hex-2-enoyl-[acyl-carrier protein] → Hexanoyl-ACP (n-C6:0ACP) + NAD+ | cytosol | 1.3.1.9 | ECP030477715_RS09420 | -
3-oxoacyl-[acyl-carrier-protein] synthase (n-C8:0) | H+ + Hexanoyl-ACP (n-C6:0ACP) + Malonyl-[acyl-carrier protein] → 3-Oxooctanoyl-[acyl-carrier protein] + acyl carrier protein + CO2 | cytosol | 2.3.1.41 | (ECP030477715_RS08075 and ECP030477715_RS08055) or ECP030477715_RS14385 | -
3-oxoacyl-[acyl-carrier-protein] reductase (n-C8:0) | 3-Oxooctanoyl-[acyl-carrier protein] + H+ + NADPH ⇌ (R)-3-Hydroxyoctanoyl-[acyl-carrier protein] + NADP+ | cytosol | 1.1.1.100 | ECP030477715_RS08065 or ECP030477715_RS24705 | -
3-hydroxyacyl-[acyl-carrier-protein] dehydratase (n-C8:0) | (R)-3-Hydroxyoctanoyl-[acyl-carrier protein] → H2O + trans-Oct-2-enoyl-[acyl-carrier protein] | cytosol | 4.2.1.59 | - | -
enoyl-[acyl-carrier-protein] reductase (NADH) (n-C8:0) | H+ + NADH + trans-Oct-2-enoyl-[acyl-carrier protein] → NAD+ + Octanoyl-ACP (n-C8:0ACP) | cytosol | 1.3.1.9 | ECP030477715_RS09420 | -
3-oxoacyl-[acyl-carrier-protein] synthase (n-C10:0) | H+ + Malonyl-[acyl-carrier protein] + Octanoyl-ACP (n-C8:0ACP) → 3-Oxodecanoyl-[acyl-carrier protein] + acyl carrier protein + CO2 | cytosol | 2.3.1.41 | (ECP030477715_RS08055 and ECP030477715_RS08075) or ECP030477715_RS14385 | -
3-oxoacyl-[acyl-carrier-protein] reductase (n-C10:0) | 3-Oxodecanoyl-[acyl-carrier protein] + H+ + NADPH ⇌ (R)-3-Hydroxydecanoyl-[acyl-carrier protein] + NADP+ | cytosol | 1.1.1.100 | ECP030477715_RS24705 or ECP030477715_RS08065 | -
3-hydroxyacyl-[acyl-carrier-protein] dehydratase (n-C10:0) | (R)-3-Hydroxydecanoyl-[acyl-carrier protein] → H2O + trans-Dec-2-enoyl-[acyl-carrier protein] | cytosol | 4.2.1.59 | - | -
enoyl-[acyl-carrier-protein] reductase (NADH) (n-C10:0) | H+ + NADH + trans-Dec-2-enoyl-[acyl-carrier protein] → Decanoyl-ACP (n-C10:0ACP) + NAD+ | cytosol | 1.3.1.9 | ECP030477715_RS09420 | -
3-oxoacyl-[acyl-carrier-protein] synthase (n-C12:0) | Decanoyl-ACP (n-C10:0ACP) + H+ + Malonyl-[acyl-carrier protein] → 3-Oxododecanoyl-[acyl-carrier protein] + acyl carrier protein + CO2 | cytosol | 2.3.1.41 | (ECP030477715_RS08055 and ECP030477715_RS08075) or ECP030477715_RS14385 | -
3-oxoacyl-[acyl-carrier-protein] reductase (n-C12:0) | 3-Oxododecanoyl-[acyl-carrier protein] + H+ + NADPH ⇌ (R)-3-Hydroxydodecanoyl-[acyl-carrier protein] + NADP+ | cytosol | 1.1.1.100 | ECP030477715_RS08065 or ECP030477715_RS24705 | -
3-hydroxyacyl-[acyl-carrier-protein] dehydratase (n-C12:0) | (R)-3-Hydroxydodecanoyl-[acyl-carrier protein] → H2O + trans-Dodec-2-enoyl-[acyl-carrier protein] | cytosol | 4.2.1.59 | - | -
enoyl-[acyl-carrier-protein] reductase (NADH) (n-C12:0) | H+ + NADH + trans-Dodec-2-enoyl-[acyl-carrier protein] → Dodecanoyl-ACP (n-C12:0ACP) + NAD+ | cytosol | 1.3.1.9 | ECP030477715_RS09420 | -
3-oxoacyl-[acyl-carrier-protein] synthase (n-C14:0) | Dodecanoyl-ACP (n-C12:0ACP) + H+ + Malonyl-[acyl-carrier protein] → 3-Oxotetradecanoyl-[acyl-carrier protein] + acyl carrier protein + CO2 | cytosol | 2.3.1.41 | (ECP030477715_RS08075 and ECP030477715_RS08055) or ECP030477715_RS14385 | -
3-oxoacyl-[acyl-carrier-protein] reductase (n-C14:0) | 3-Oxotetradecanoyl-[acyl-carrier protein] + H+ + NADPH ⇌ (R)-3-Hydroxytetradecanoyl-[acyl-carrier protein] + NADP+ | cytosol | 1.1.1.100 | ECP030477715_RS08065 or ECP030477715_RS24705 | -
3-hydroxyacyl-[acyl-carrier-protein] dehydratase (n-C14:0) | (R)-3-Hydroxytetradecanoyl-[acyl-carrier protein] → H2O + trans-Tetradec-2-enoyl-[acyl-carrier protein] | cytosol | 4.2.1.59 | - | -
enoyl-[acyl-carrier-protein] reductase (NADH) (n-C14:0) | H+ + NADH + trans-Tetradec-2-enoyl-[acyl-carrier protein] → Myristoyl-ACP (n-C14:0ACP) + NAD+ | cytosol | 1.3.1.9 | ECP030477715_RS09420 | -
3-oxoacyl-[acyl-carrier-protein] synthase (n-C16:0) | H+ + Malonyl-[acyl-carrier protein] + Myristoyl-ACP (n-C14:0ACP) → 3-Oxohexadecanoyl-[acyl-carrier protein] + acyl carrier protein + CO2 | cytosol | 2.3.1.41 | (ECP030477715_RS08075 and ECP030477715_RS08055) or ECP030477715_RS14385 | -
3-oxoacyl-[acyl-carrier-protein] reductase (n-C16:0) | 3-Oxohexadecanoyl-[acyl-carrier protein] + H+ + NADPH ⇌ R-3-hydroxypalmitoyl-[acyl-carrier protein] + NADP+ | cytosol | 1.1.1.100 | ECP030477715_RS08065 or ECP030477715_RS24705 | -
3-hydroxyacyl-[acyl-carrier-protein] dehydratase (n-C16:0) | R-3-hydroxypalmitoyl-[acyl-carrier protein] → H2O + trans-Hexadec-2-enoyl-[acyl-carrier protein] | cytosol | 4.2.1.59 | - | -
enoyl-[acyl-carrier-protein] reductase (NADH) (n-C16:0) | H+ + NADH + trans-Hexadec-2-enoyl-[acyl-carrier protein] → NAD+ + Palmitoyl-ACP (n-C16:0ACP) | cytosol | 1.3.1.9 | ECP030477715_RS09420 | -
3-oxoacyl-[acyl-carrier-protein] synthase (n-C18:0) | H+ + Malonyl-[acyl-carrier protein] + Palmitoyl-ACP (n-C16:0ACP) → 3-Oxooctadecanoyl-[acyl-carrier protein] + acyl carrier protein + CO2 | cytosol | 2.3.1.41 | ECP030477715_RS08055 and ECP030477715_RS08075 | -
3-oxoacyl-[acyl-carrier-protein] reductase (n-C18:0) | 3-Oxooctadecanoyl-[acyl-carrier protein] + H+ + NADPH ⇌ (R)-3-Hydroxyoctadecanoyl-[acyl-carrier protein] + NADP+ | cytosol | 1.1.1.100 | ECP030477715_RS08065 or ECP030477715_RS24705 | -
3-hydroxyacyl-[acyl-carrier-protein] dehydratase (n-C18:0) | (R)-3-Hydroxyoctadecanoyl-[acyl-carrier protein] → H2O + trans-octadec-2-enoyl-[acyl-carrier protein] | cytosol | 4.2.1.59 | - | -
enoyl-[acyl-carrier-protein] reductase (NADH) (n-C18:0) | H+ + NADH + trans-octadec-2-enoyl-[acyl-carrier protein] → NAD+ + Octadecanoyl-ACP (n-C18:0ACP) | cytosol | 1.3.1.9 | ECP030477715_RS09420 | -

Genes: ECP030477715_RS24705, ECP030477715_RS08065, ECP030477715_RS08055, ECP030477715_RS08075, ECP030477715_RS14385, ECP030477715_RS09420, ECP030477715_RS22695, ECP030477715_RS14470, ECP030477715_RS24695, ECP030477715_RS18115, ECP030477715_RS18120, ECP030477715_RS11760